BOFsensitivity_Pt (jdtibochab/sensitivityAnalysis): Glycolysis/Gluconeogenesis/Entner-Doudoroff pathway
Organism: Phaeodactylum tricornutum CCAP 1055/1
27 reactions and 40 genes.

- D-Glucose 1-phosphate <-> D-Glucose 6-phosphate in the cytosol. Phosphoglucomutase (EC 5.4.2.2, 5.4.2.5, 5.4.2.8), encoded by PHATRDRAFT_16571.
- D-Glucose 6-phosphate <-> D-Fructose 6-phosphate in the cytosol. Glucose-6-phosphate isomerase (EC 5.3.1.9), encoded by GPI_1 [PHATRDRAFT_23924] or PHATRDRAFT_16722.
- ATP + D-Fructose 6-phosphate -> H+ + ADP + D-Fructose 1,6-bisphosphate in the cytosol. Phosphofructokinase (EC 2.7.1.11), encoded by PFK_1 [Phatr3_EG00092] or PHATRDRAFT_14284 or PHATRDRAFT_55126 or PFK_2 [Phatr3_EG02209].
- H2O + D-Fructose 1,6-bisphosphate -> Phosphate + D-Fructose 6-phosphate in the cytosol. Fructose-bisphosphatase (EC 3.1.3.11), encoded by FBP [PHATRDRAFT_23247].
- Diphosphate + D-Fructose 6-phosphate <-> H+ + Phosphate + D-Fructose 1,6-bisphosphate in the cytosol. Phosphofructokinase (ppi-dependent (EC 2.7.1.90), encoded by PHATRDRAFT_55126.
- D-Fructose 1,6-bisphosphate <-> Glyceraldehyde 3-phosphate + Dihydroxyacetone phosphate in the cytosol. Fructose-bisphosphate aldolase (EC 4.1.2.13), encoded by Fba4 [PHATRDRAFT_42447] or Fba3 [PHATRDRAFT_29014].
- Dihydroxyacetone phosphate <-> Glyceraldehyde 3-phosphate in the cytosol. Triose-phosphate isomerase (EC 5.3.1.1), encoded by TIM_1 [PHATRDRAFT_54738].
- Phosphate + NAD+ + Glyceraldehyde 3-phosphate <-> H+ + NADH + 3-Phospho-D-glyceroyl phosphate in the cytosol. Glyceraldehyde-3-phosphate dehydrogenase (EC 1.2.1.12, 1.2.1.59), encoded by GapC2a [PHATRDRAFT_51128] or PHATRDRAFT_29456 or GAPDH_3 [PHATRDRAFT_23598].
- ATP + 3-Phospho-D-glycerate <-> ADP + 3-Phospho-D-glyceroyl phosphate in the cytosol. Phosphoglycerate kinase (EC 2.7.2.3), encoded by PHATRDRAFT_14792.
- D-Glucose 1-phosphate <-> D-Glucose 6-phosphate in the chloroplast. Phosphoglucomutase, chloroplast, encoded by PHATRDRAFT_32708 or Phatr3_EG02240.
- D-Glucose 6-phosphate <-> D-Fructose 6-phosphate in the chloroplast. Glucose-6-phosphate isomerase, chloroplast (EC 5.3.1.9), encoded by GPI_3 [Phatr3_EG02208].
- H+ + ADP + Phosphoenolpyruvate -> ATP + Pyruvate in the cytosol. Pyruvate kinase (EC 2.7.1.40), encoded by PK2 [PHATRDRAFT_49098] or PHATRDRAFT_54998 or PK4a [PHATRDRAFT_45997] or PHATRDRAFT_46001.
- H2O + Phosphoenolpyruvate <-> D-Glycerate 2-phosphate in the chloroplast. Enolase, chloroplast (EC 4.2.1.11), encoded by PHATRDRAFT_41515.
- 3-Phospho-D-glycerate <-> D-Glycerate 2-phosphate in the chloroplast. Phosphoglycerate mutase, chloroplast, encoded by PHATRDRAFT_17086 or PHATRDRAFT_5629 or PHATRDRAFT_51404.
- Alpha-D-Ribose 1-phosphate <-> Alpha-D-Ribose 5-phosphate in the chloroplast. Phosphopentosemutase (EC 5.4.2, 5.4.2.2, 5.4.2.7), encoded by PHATRDRAFT_32708 or Phatr3_EG02240.
- D-Glycerate 2-phosphate <-> 3-Phospho-D-glycerate in the cytosol. Phosphoglycerate mutase (EC 5.4.2.1, 5.4.2.11, 5.4.2.12), encoded by PHATRDRAFT_8982.
- ATP + D-Glucose -> H+ + ADP + D-Glucose 6-phosphate in the cytosol. Hexokinase (D-glucose:ATP) (EC 2.7.1.1, 2.7.1.2), encoded by PHATRDRAFT_15495.
- H+ + ADP + Phosphoenolpyruvate -> ATP + Pyruvate in the chloroplast. Pyruvate kinase, chloroplast (EC 2.7.1.40), encoded by PK1 [PHATRDRAFT_22404].
- 6-Phospho-D-gluconate <-> H2O + 2-Dehydro-3-deoxy-D-gluconate 6-phosphate in the mitochondrion. 6-phospho-d-gluconate hydro-lyase (EC 4.2.1.12), encoded by PHATRDRAFT_20547.
- 2-Dehydro-3-deoxy-D-gluconate 6-phosphate <-> Pyruvate + Glyceraldehyde 3-phosphate in the mitochondrion. 3-deoxyphosphogluconate aldolase (EC 4.1.2.14, 4.1.2.55), encoded by PHATRDRAFT_34120.
- Phosphate + NAD+ + Glyceraldehyde 3-phosphate <-> H+ + NADH + 3-Phospho-D-glyceroyl phosphate in the mitochondrion. Glyceraldehyde 3-phosphate dehydrogenase (NAD), mitochondria (EC 1.2.1.12, 1.2.1.59), encoded by GapC4 [PHATRDRAFT_32747] or TPI/GapC3 [PHATRDRAFT_25308].
- ADP + 3-Phospho-D-glyceroyl phosphate <-> ATP + 3-Phospho-D-glycerate in the mitochondrion. Phosphoglycerate kinase, mitochondrial (EC 2.7.2.3), encoded by PGK [PHATRDRAFT_48983].
- 3-Phospho-D-glycerate <-> D-Glycerate 2-phosphate in the mitochondrion. Phosphoglycerate mutase, mitochondria (EC 5.4.2.1, 5.4.2.11, 5.4.2.12), encoded by PGAM_6 [PHATRDRAFT_33839] or PHATRDRAFT_41063.
- D-Glycerate 2-phosphate <-> H2O + Phosphoenolpyruvate in the mitochondrion. Enolase, mitochondria (EC 4.2.1.11), encoded by PHATRDRAFT_draft1572.
- H+ + ADP + Phosphoenolpyruvate -> ATP + Pyruvate in the mitochondrion. Pyruvate kinase, mitochondrial (EC 2.7.1.40), encoded by PHATRDRAFT_55079 or PHATRDRAFT_22913.
- Glyceraldehyde 3-phosphate <-> Dihydroxyacetone phosphate in the mitochondrion. Triose-phosphate isomerase mitochondria (EC 5.3.1.1), encoded by TPI/GapC3 [PHATRDRAFT_25308].
- UDPglucose + D-Glucose 1-phosphate -> H+ + UDP + Beta-1,3-glucan in the cytosol. Beta-1,3-glycan synthesis, encoded by PHATRDRAFT_9617.